Pathway: Glutathione metabolism - Nostoc sp. UHCC 0870
KEGG pathway nosc00480
Organism: Nostoc sp. UHCC 0870 (Prokaryotes > Bacteria > Cyanobacteriota > Nostoc)
Genes are placed on KEGG's reference pathway by orthology. The organism may not use every step.
Only part of this genome's gene assignments is listed here.
Class: Metabolism > Metabolism of other amino acids

## Reactions
* gamma-L-Glutamyl-L-cysteine => Glutathione. ATP + gamma-L-Glutamyl-L-cysteine + Glycine <=> ADP + Orthophosphate + Glutathione (R00497, EC 6.3.2.3). Catalysed by glutathione synthase: gshB (L6494_12890).
* NADPH + Glutathione disulfide => NADP+ + Glutathione. 2 Glutathione + NADP+ <=> Glutathione disulfide + NADPH + H+ (R00115, EC 1.8.1.7). Catalysed by glutathione reductase (NADPH): gor (L6494_07030), gorA (L6494_23525).
* NADP+ => NADPH. 6-Phospho-D-gluconate + NADP+ <=> D-Ribulose 5-phosphate + CO2 + NADPH + H+ (R01528, EC 1.1.1.44). Catalysed by 6-phosphogluconate dehydrogenase: gndA (L6494_14340).
* NADP+ => NADPH. beta-D-Glucose 6-phosphate + NADP+ <=> D-Glucono-1,5-lactone 6-phosphate + NADPH + H+ (R02736, EC 1.1.1.363, 1.1.1.49). Catalysed by glucose-6-phosphate 1-dehydrogenase: zwf (L6494_19340).
